One subsystem of 2774_or_mb1_mdr_rdr_dp_mb2_lib_bz_fix (JorgeAEP/JorgeEspejel_MasterThesis), a genome-scale metabolic model of an organism or community that the file does not name: 12 reactions and 9 genes.
The model file names no subsystems; reactions are grouped by the subsystem or pathway that their identifiers have in BiGG, VMH, KEGG or MetaCyc, so a group may be only a fragment of its pathway.

1. Adenylate kinase (Inorganic triphosphate), EC 2.7.4.3
   AMP + Inorganic triphosphate <-> ADP + Diphosphate  (cytosol)
   Genes: LFDGHD_02243

2. ADPribose diphosphatase
   ADPribose + H2O -> AMP + Alpha-D-Ribose 5-phosphate + 2 H+  (cytosol)
   Genes: LFDGHD_04736

3. CTP synthase  NH3, EC 6.3.4.2
   ATP + Ammonium + UTP -> ADP + CTP + 2 H+ + Phosphate  (cytosol)
   Genes: LFDGHD_00657

4. Deoxyadenosine kinase
   ATP + Deoxyadenosine -> ADP + DAMP + H+  (cytosol)
   Genes: LFDGHD_02883 or LFDGHD_03119

5. ATP deoxyguanosine 5'-phosphotransferase
   ATP + Deoxyguanosine -> ADP + DGMP + H+  (cytosol)
   Genes: LFDGHD_02883 or LFDGHD_03119

6. Deoxyuridine kinase (ATP:Deoxyuridine)
   ATP + Deoxyuridine -> ADP + DUMP + H+  (cytosol)
   Genes: LFDGHD_00856

7. 5-Methylcytosine aminohydrolase, EC 3.5.4.1
   5-Methylcytosine + H2O + H+ -> Ammonium + Thymine  (cytosol)
   Genes: LFDGHD_01734

8. Nucleoside triphosphate pyrophosphorylase (xtp)
   H2O + XTP -> Diphosphate + Xanthosine 5'-phosphate + H+  (cytosol)
   Genes: LFDGHD_00646

9. Nucleoside triphosphate pyrophosphorylase (itp)
   H2O + ITP -> IMP + Diphosphate + H+  (cytosol)
   Genes: LFDGHD_00646

10. Pyrimidine-nucleoside phosphorylase (cytosine)
   Cytidine + Phosphate <-> Cytosine + Alpha-D-Ribose 1-phosphate  (cytosol)

11. Thymidine kinase (ATP:thymidine)
   ATP + Thymidine -> ADP + DTMP + H+  (cytosol)
   Genes: LFDGHD_00856

12. ITP cytidine 5'-phosphotransferase
   Cytidine + ITP -> CMP + IDP + H+  (cytosol)
   Genes: LFDGHD_00678

Genes: LFDGHD_02243, LFDGHD_04736, LFDGHD_00657, LFDGHD_02883, LFDGHD_03119, LFDGHD_00856, LFDGHD_01734, LFDGHD_00646, LFDGHD_00678

Subsystem: Nucleotide Metabolism